One subsystem of E. coli iJR904 (bioasp/meneco-pp), a genome-scale metabolic model of an organism or community that the file does not name: 7 reactions.
The model file names no subsystems; reactions are grouped by the subsystem or pathway that their identifiers have in BiGG, VMH, KEGG or MetaCyc, so a group may be only a fragment of its pathway.

1. ACALDi
   Acetaldehyde + Coenzyme A + Nicotinamide adenine dinucleotide -> H+ + Acetyl-CoA + Nicotinamide adenine dinucleotide - reduced  (cytosol)

2. Phosphotransacetylase, EC 2.3.1.8
   Acetyl-CoA + Phosphate <-> Acetyl phosphate + Coenzyme A  (cytosol)

3. Acetate kinase, EC 2.7.2.1, 2.7.2.15
   Acetate + ATP C10H12N5O13P3 <-> ADP C10H12N5O10P2 + Acetyl phosphate  (cytosol)

4. Acetyl-CoA synthetase, EC 6.2.1.1
   Acetate + ATP C10H12N5O13P3 + Coenzyme A -> Diphosphate + AMP C10H12N5O7P + Acetyl-CoA  (cytosol)

5. D-lactate dehydrogenase, EC 1.1.1.28
   lac-D + Nicotinamide adenine dinucleotide <-> Pyruvate + H+ + Nicotinamide adenine dinucleotide - reduced  (cytosol)

6. Pyruvate formate lyase, EC 2.3.1.54
   Coenzyme A + Pyruvate -> Formate + Acetyl-CoA  (cytosol)

7. Formate-hydrogen lyase
   Formate + H+ -> CO2 + Hydrogen  (cytosol)

Subsystem: Pyruvate metabolism